Pathway: Metabolic pathways - Coccomyxa subellipsoidea (part 1 of 11)
KEGG pathway csl01100
Organism: Coccomyxa subellipsoidea (Eukaryotes > Plants > Green algae > Trebouxiophyceae)
Genes are placed on KEGG's reference pathway by orthology. The organism may not use every step.
Class: Pathway map

Fatty acid biosynthesis, elongation (module M00083, complete in this genome)
1. Acetyl-[acyl-carrier protein] + Malonyl-[acyl-carrier protein] <=> Acetoacetyl-[acp]. Acetyl-[acyl-carrier protein] + Malonyl-[acyl-carrier protein] <=> Acetoacetyl-[acp] + CO2 + Acyl-carrier protein (R04355, EC 2.3.1.179, 2.3.1.85). Catalysed by fatty acid synthase, animal type: COCSUDRAFT_42572, COCSUDRAFT_44339, COCSUDRAFT_47508, COCSUDRAFT_49000, COCSUDRAFT_58178, COCSUDRAFT_58179, COCSUDRAFT_58181; 3-oxoacyl-[acyl-carrier-protein] synthase II: COCSUDRAFT_11277, COCSUDRAFT_54810, COCSUDRAFT_54967.
2. Acetoacetyl-[acp] <=> (3R)-3-Hydroxybutanoyl-[acyl-carrier protein]. (3R)-3-Hydroxybutanoyl-[acyl-carrier protein] + NADP+ <=> Acetoacetyl-[acp] + NADPH + H+ (R04533, EC 1.1.1.100, 2.3.1.85). Catalysed by 3-oxoacyl-[acyl-carrier protein] reductase: COCSUDRAFT_31421, COCSUDRAFT_33281; fatty acid synthase, animal type: COCSUDRAFT_42572, COCSUDRAFT_44339, COCSUDRAFT_47508, COCSUDRAFT_49000, COCSUDRAFT_58178, COCSUDRAFT_58179, COCSUDRAFT_58181.
3. (3R)-3-Hydroxybutanoyl-[acyl-carrier protein] <=> But-2-enoyl-[acyl-carrier protein]. (3R)-3-Hydroxybutanoyl-[acyl-carrier protein] <=> But-2-enoyl-[acyl-carrier protein] + H2O (R04428, EC 2.3.1.85, 4.2.1.59). Catalysed by fatty acid synthase, animal type: COCSUDRAFT_42572, COCSUDRAFT_44339, COCSUDRAFT_47508, COCSUDRAFT_49000, COCSUDRAFT_58178, COCSUDRAFT_58179, COCSUDRAFT_58181; 3-hydroxyacyl-[acyl-carrier-protein] dehydratase: COCSUDRAFT_53697.
4. But-2-enoyl-[acyl-carrier protein] <=> Butyryl-[acp]. Butyryl-[acp] + NAD+ <=> But-2-enoyl-[acyl-carrier protein] + NADH + H+ (R04429, EC 1.3.1.9). Catalysed by enoyl-[acyl-carrier protein] reductase I: COCSUDRAFT_65820. Alternatively: Butyryl-[acp] + NADP+ <=> But-2-enoyl-[acyl-carrier protein] + NADPH + H+ (R04430, EC 1.3.1.10, 2.3.1.85, 1.3.1.-). Catalysed by enoyl-[acyl-carrier protein] reductase I: COCSUDRAFT_65820; fatty acid synthase, animal type: COCSUDRAFT_42572, COCSUDRAFT_44339, COCSUDRAFT_47508, COCSUDRAFT_49000, COCSUDRAFT_58178, COCSUDRAFT_58179, COCSUDRAFT_58181; mitochondrial enoyl-[acyl-carrier protein] reductase / trans-2-enoyl-CoA reductase: COCSUDRAFT_30456.
5. Butyryl-[acp] + Malonyl-[acyl-carrier protein] <=> 3-Oxohexanoyl-[acp]. Butyryl-[acp] + Malonyl-[acyl-carrier protein] <=> 3-Oxohexanoyl-[acp] + CO2 + Acyl-carrier protein (R04952, EC 2.3.1.179, 2.3.1.85). Catalysed by fatty acid synthase, animal type: COCSUDRAFT_42572, COCSUDRAFT_44339, COCSUDRAFT_47508, COCSUDRAFT_49000, COCSUDRAFT_58178, COCSUDRAFT_58179, COCSUDRAFT_58181; 3-oxoacyl-[acyl-carrier-protein] synthase II: COCSUDRAFT_11277, COCSUDRAFT_54810, COCSUDRAFT_54967.
6. 3-Oxohexanoyl-[acp] <=> (3R)-3-Hydroxyhexanoyl-[acyl-carrier protein]. (3R)-3-Hydroxyhexanoyl-[acyl-carrier protein] + NADP+ <=> 3-Oxohexanoyl-[acp] + NADPH + H+ (R04953, EC 1.1.1.100, 2.3.1.85). Catalysed by 3-oxoacyl-[acyl-carrier protein] reductase: COCSUDRAFT_31421, COCSUDRAFT_33281; fatty acid synthase, animal type: COCSUDRAFT_42572, COCSUDRAFT_44339, COCSUDRAFT_47508, COCSUDRAFT_49000, COCSUDRAFT_58178, COCSUDRAFT_58179, COCSUDRAFT_58181.
7. (3R)-3-Hydroxyhexanoyl-[acyl-carrier protein] <=> trans-Hex-2-enoyl-[acp]. (3R)-3-Hydroxyhexanoyl-[acyl-carrier protein] <=> trans-Hex-2-enoyl-[acp] + H2O (R04954, EC 2.3.1.85, 4.2.1.59). Catalysed by fatty acid synthase, animal type: COCSUDRAFT_42572, COCSUDRAFT_44339, COCSUDRAFT_47508, COCSUDRAFT_49000, COCSUDRAFT_58178, COCSUDRAFT_58179, COCSUDRAFT_58181; 3-hydroxyacyl-[acyl-carrier-protein] dehydratase: COCSUDRAFT_53697.
8. trans-Hex-2-enoyl-[acp] <=> Hexanoyl-[acp]. Hexanoyl-[acp] + NAD+ <=> trans-Hex-2-enoyl-[acp] + NADH + H+ (R04955, EC 1.3.1.9). Catalysed by enoyl-[acyl-carrier protein] reductase I: COCSUDRAFT_65820. Alternatively: Hexanoyl-[acp] + NADP+ <=> trans-Hex-2-enoyl-[acp] + NADPH + H+ (R04956, EC 1.3.1.10, 2.3.1.85, 1.3.1.-). Catalysed by enoyl-[acyl-carrier protein] reductase I: COCSUDRAFT_65820; fatty acid synthase, animal type: COCSUDRAFT_42572, COCSUDRAFT_44339, COCSUDRAFT_47508, COCSUDRAFT_49000, COCSUDRAFT_58178, COCSUDRAFT_58179, COCSUDRAFT_58181; mitochondrial enoyl-[acyl-carrier protein] reductase / trans-2-enoyl-CoA reductase: COCSUDRAFT_30456.
9. Hexanoyl-[acp] + Malonyl-[acyl-carrier protein] <=> 3-Oxooctanoyl-[acp]. Hexanoyl-[acp] + Malonyl-[acyl-carrier protein] <=> 3-Oxooctanoyl-[acp] + CO2 + Acyl-carrier protein (R04957, EC 2.3.1.179, 2.3.1.85). Catalysed by fatty acid synthase, animal type: COCSUDRAFT_42572, COCSUDRAFT_44339, COCSUDRAFT_47508, COCSUDRAFT_49000, COCSUDRAFT_58178, COCSUDRAFT_58179, COCSUDRAFT_58181; 3-oxoacyl-[acyl-carrier-protein] synthase II: COCSUDRAFT_11277, COCSUDRAFT_54810, COCSUDRAFT_54967.
10. 3-Oxooctanoyl-[acp] <=> (3R)-3-Hydroxyoctanoyl-[acyl-carrier protein]. (3R)-3-Hydroxyoctanoyl-[acyl-carrier protein] + NADP+ <=> 3-Oxooctanoyl-[acp] + NADPH + H+ (R04536, EC 1.1.1.100, 2.3.1.85). Catalysed by 3-oxoacyl-[acyl-carrier protein] reductase: COCSUDRAFT_31421, COCSUDRAFT_33281; fatty acid synthase, animal type: COCSUDRAFT_42572, COCSUDRAFT_44339, COCSUDRAFT_47508, COCSUDRAFT_49000, COCSUDRAFT_58178, COCSUDRAFT_58179, COCSUDRAFT_58181.
11. (3R)-3-Hydroxyoctanoyl-[acyl-carrier protein] <=> trans-Oct-2-enoyl-[acp]. (3R)-3-Hydroxyoctanoyl-[acyl-carrier protein] <=> trans-Oct-2-enoyl-[acp] + H2O (R04537, EC 2.3.1.85, 4.2.1.59). Catalysed by fatty acid synthase, animal type: COCSUDRAFT_42572, COCSUDRAFT_44339, COCSUDRAFT_47508, COCSUDRAFT_49000, COCSUDRAFT_58178, COCSUDRAFT_58179, COCSUDRAFT_58181; 3-hydroxyacyl-[acyl-carrier-protein] dehydratase: COCSUDRAFT_53697.
12. trans-Oct-2-enoyl-[acp] <=> Octanoyl-[acp]. Octanoyl-[acp] + NAD+ <=> trans-Oct-2-enoyl-[acp] + NADH + H+ (R04958, EC 1.3.1.9). Catalysed by enoyl-[acyl-carrier protein] reductase I: COCSUDRAFT_65820. Alternatively: Octanoyl-[acp] + NADP+ <=> trans-Oct-2-enoyl-[acp] + NADPH + H+ (R04959, EC 1.3.1.10, 2.3.1.85, 1.3.1.-). Catalysed by enoyl-[acyl-carrier protein] reductase I: COCSUDRAFT_65820; fatty acid synthase, animal type: COCSUDRAFT_42572, COCSUDRAFT_44339, COCSUDRAFT_47508, COCSUDRAFT_49000, COCSUDRAFT_58178, COCSUDRAFT_58179, COCSUDRAFT_58181; mitochondrial enoyl-[acyl-carrier protein] reductase / trans-2-enoyl-CoA reductase: COCSUDRAFT_30456.
13. Octanoyl-[acp] + Malonyl-[acyl-carrier protein] <=> 3-Oxodecanoyl-[acp]. Octanoyl-[acp] + Malonyl-[acyl-carrier protein] <=> 3-Oxodecanoyl-[acp] + CO2 + Acyl-carrier protein (R04960, EC 2.3.1.179, 2.3.1.85). Catalysed by fatty acid synthase, animal type: COCSUDRAFT_42572, COCSUDRAFT_44339, COCSUDRAFT_47508, COCSUDRAFT_49000, COCSUDRAFT_58178, COCSUDRAFT_58179, COCSUDRAFT_58181; 3-oxoacyl-[acyl-carrier-protein] synthase II: COCSUDRAFT_11277, COCSUDRAFT_54810, COCSUDRAFT_54967.
14. 3-Oxodecanoyl-[acp] <=> (3R)-3-Hydroxydecanoyl-[acyl-carrier protein]. (3R)-3-Hydroxydecanoyl-[acyl-carrier protein] + NADP+ <=> 3-Oxodecanoyl-[acp] + NADPH (R04534, EC 1.1.1.100, 2.3.1.85). Catalysed by 3-oxoacyl-[acyl-carrier protein] reductase: COCSUDRAFT_31421, COCSUDRAFT_33281; fatty acid synthase, animal type: COCSUDRAFT_42572, COCSUDRAFT_44339, COCSUDRAFT_47508, COCSUDRAFT_49000, COCSUDRAFT_58178, COCSUDRAFT_58179, COCSUDRAFT_58181.
15. (3R)-3-Hydroxydecanoyl-[acyl-carrier protein] <=> trans-Dec-2-enoyl-[acp]. (3R)-3-Hydroxydecanoyl-[acyl-carrier protein] <=> trans-Dec-2-enoyl-[acp] + H2O (R04535, EC 2.3.1.85, 4.2.1.59). Catalysed by fatty acid synthase, animal type: COCSUDRAFT_42572, COCSUDRAFT_44339, COCSUDRAFT_47508, COCSUDRAFT_49000, COCSUDRAFT_58178, COCSUDRAFT_58179, COCSUDRAFT_58181; 3-hydroxyacyl-[acyl-carrier-protein] dehydratase: COCSUDRAFT_53697.
16. trans-Dec-2-enoyl-[acp] <=> Decanoyl-[acp]. Decanoyl-[acp] + NAD+ <=> trans-Dec-2-enoyl-[acp] + NADH + H+ (R04961, EC 1.3.1.9). Catalysed by enoyl-[acyl-carrier protein] reductase I: COCSUDRAFT_65820. Alternatively: Decanoyl-[acp] + NADP+ <=> trans-Dec-2-enoyl-[acp] + NADPH + H+ (R04962, EC 1.3.1.10, 2.3.1.85, 1.3.1.-). Catalysed by enoyl-[acyl-carrier protein] reductase I: COCSUDRAFT_65820; fatty acid synthase, animal type: COCSUDRAFT_42572, COCSUDRAFT_44339, COCSUDRAFT_47508, COCSUDRAFT_49000, COCSUDRAFT_58178, COCSUDRAFT_58179, COCSUDRAFT_58181; mitochondrial enoyl-[acyl-carrier protein] reductase / trans-2-enoyl-CoA reductase: COCSUDRAFT_30456.
17. Decanoyl-[acp] + Malonyl-[acyl-carrier protein] <=> 3-Oxododecanoyl-[acp]. Decanoyl-[acp] + Malonyl-[acyl-carrier protein] <=> 3-Oxododecanoyl-[acp] + CO2 + Acyl-carrier protein (R04963, EC 2.3.1.179, 2.3.1.85). Catalysed by fatty acid synthase, animal type: COCSUDRAFT_42572, COCSUDRAFT_44339, COCSUDRAFT_47508, COCSUDRAFT_49000, COCSUDRAFT_58178, COCSUDRAFT_58179, COCSUDRAFT_58181; 3-oxoacyl-[acyl-carrier-protein] synthase II: COCSUDRAFT_11277, COCSUDRAFT_54810, COCSUDRAFT_54967.
18. 3-Oxododecanoyl-[acp] <=> (3R)-3-Hydroxydodecanoyl-[acyl-carrier protein]. (3R)-3-Hydroxydodecanoyl-[acyl-carrier protein] + NADP+ <=> 3-Oxododecanoyl-[acp] + NADPH + H+ (R04964, EC 1.1.1.100, 2.3.1.85). Catalysed by 3-oxoacyl-[acyl-carrier protein] reductase: COCSUDRAFT_31421, COCSUDRAFT_33281; fatty acid synthase, animal type: COCSUDRAFT_42572, COCSUDRAFT_44339, COCSUDRAFT_47508, COCSUDRAFT_49000, COCSUDRAFT_58178, COCSUDRAFT_58179, COCSUDRAFT_58181.
19. (3R)-3-Hydroxydodecanoyl-[acyl-carrier protein] <=> trans-Dodec-2-enoyl-[acp]. (3R)-3-Hydroxydodecanoyl-[acyl-carrier protein] <=> trans-Dodec-2-enoyl-[acp] + H2O (R04965, EC 2.3.1.85, 4.2.1.59). Catalysed by fatty acid synthase, animal type: COCSUDRAFT_42572, COCSUDRAFT_44339, COCSUDRAFT_47508, COCSUDRAFT_49000, COCSUDRAFT_58178, COCSUDRAFT_58179, COCSUDRAFT_58181; 3-hydroxyacyl-[acyl-carrier-protein] dehydratase: COCSUDRAFT_53697.
20. trans-Dodec-2-enoyl-[acp] <=> Dodecanoyl-[acyl-carrier protein]. Dodecanoyl-[acyl-carrier protein] + NAD+ <=> trans-Dodec-2-enoyl-[acp] + NADH + H+ (R04724, EC 1.3.1.9). Catalysed by enoyl-[acyl-carrier protein] reductase I: COCSUDRAFT_65820. Alternatively: Dodecanoyl-[acyl-carrier protein] + NADP+ <=> trans-Dodec-2-enoyl-[acp] + NADPH + H+ (R04725, EC 1.3.1.10, 2.3.1.85, 1.3.1.-). Catalysed by enoyl-[acyl-carrier protein] reductase I: COCSUDRAFT_65820; fatty acid synthase, animal type: COCSUDRAFT_42572, COCSUDRAFT_44339, COCSUDRAFT_47508, COCSUDRAFT_49000, COCSUDRAFT_58178, COCSUDRAFT_58179, COCSUDRAFT_58181; mitochondrial enoyl-[acyl-carrier protein] reductase / trans-2-enoyl-CoA reductase: COCSUDRAFT_30456.
21. Dodecanoyl-[acyl-carrier protein] + Malonyl-[acyl-carrier protein] <=> 3-Oxotetradecanoyl-[acp]. Dodecanoyl-[acyl-carrier protein] + Malonyl-[acyl-carrier protein] <=> 3-Oxotetradecanoyl-[acp] + CO2 + Acyl-carrier protein (R04726, EC 2.3.1.179, 2.3.1.85). Catalysed by fatty acid synthase, animal type: COCSUDRAFT_42572, COCSUDRAFT_44339, COCSUDRAFT_47508, COCSUDRAFT_49000, COCSUDRAFT_58178, COCSUDRAFT_58179, COCSUDRAFT_58181; 3-oxoacyl-[acyl-carrier-protein] synthase II: COCSUDRAFT_11277, COCSUDRAFT_54810, COCSUDRAFT_54967.
22. 3-Oxotetradecanoyl-[acp] <=> (3R)-3-Hydroxytetradecanoyl-[acyl-carrier protein]. (3R)-3-Hydroxytetradecanoyl-[acyl-carrier protein] + NADP+ <=> 3-Oxotetradecanoyl-[acp] + NADPH + H+ (R04566, EC 1.1.1.100, 2.3.1.85). Catalysed by 3-oxoacyl-[acyl-carrier protein] reductase: COCSUDRAFT_31421, COCSUDRAFT_33281; fatty acid synthase, animal type: COCSUDRAFT_42572, COCSUDRAFT_44339, COCSUDRAFT_47508, COCSUDRAFT_49000, COCSUDRAFT_58178, COCSUDRAFT_58179, COCSUDRAFT_58181.
23. (3R)-3-Hydroxytetradecanoyl-[acyl-carrier protein] <=> trans-Tetradec-2-enoyl-[acp]. (3R)-3-Hydroxytetradecanoyl-[acyl-carrier protein] <=> trans-Tetradec-2-enoyl-[acp] + H2O (R04568, EC 2.3.1.85, 4.2.1.59). Catalysed by fatty acid synthase, animal type: COCSUDRAFT_42572, COCSUDRAFT_44339, COCSUDRAFT_47508, COCSUDRAFT_49000, COCSUDRAFT_58178, COCSUDRAFT_58179, COCSUDRAFT_58181; 3-hydroxyacyl-[acyl-carrier-protein] dehydratase: COCSUDRAFT_53697.
24. trans-Tetradec-2-enoyl-[acp] <=> Tetradecanoyl-[acp]. Tetradecanoyl-[acp] + NAD+ <=> trans-Tetradec-2-enoyl-[acp] + NADH + H+ (R04966, EC 1.3.1.9). Catalysed by enoyl-[acyl-carrier protein] reductase I: COCSUDRAFT_65820. Alternatively: Tetradecanoyl-[acp] + NADP+ <=> trans-Tetradec-2-enoyl-[acp] + NADPH + H+ (R04967, EC 1.3.1.10, 2.3.1.85, 1.3.1.-). Catalysed by enoyl-[acyl-carrier protein] reductase I: COCSUDRAFT_65820; fatty acid synthase, animal type: COCSUDRAFT_42572, COCSUDRAFT_44339, COCSUDRAFT_47508, COCSUDRAFT_49000, COCSUDRAFT_58178, COCSUDRAFT_58179, COCSUDRAFT_58181; mitochondrial enoyl-[acyl-carrier protein] reductase / trans-2-enoyl-CoA reductase: COCSUDRAFT_30456.
25. Tetradecanoyl-[acp] + Malonyl-[acyl-carrier protein] <=> 3-Oxohexadecanoyl-[acp]. Tetradecanoyl-[acp] + Malonyl-[acyl-carrier protein] <=> 3-Oxohexadecanoyl-[acp] + CO2 + Acyl-carrier protein (R04968, EC 2.3.1.179, 2.3.1.85). Catalysed by fatty acid synthase, animal type: COCSUDRAFT_42572, COCSUDRAFT_44339, COCSUDRAFT_47508, COCSUDRAFT_49000, COCSUDRAFT_58178, COCSUDRAFT_58179, COCSUDRAFT_58181; 3-oxoacyl-[acyl-carrier-protein] synthase II: COCSUDRAFT_11277, COCSUDRAFT_54810, COCSUDRAFT_54967.
26. 3-Oxohexadecanoyl-[acp] <=> (3R)-3-Hydroxypalmitoyl-[acyl-carrier protein]. (3R)-3-Hydroxypalmitoyl-[acyl-carrier protein] + NADP+ <=> 3-Oxohexadecanoyl-[acp] + NADPH + H+ (R04543, EC 1.1.1.100, 2.3.1.85). Catalysed by 3-oxoacyl-[acyl-carrier protein] reductase: COCSUDRAFT_31421, COCSUDRAFT_33281; fatty acid synthase, animal type: COCSUDRAFT_42572, COCSUDRAFT_44339, COCSUDRAFT_47508, COCSUDRAFT_49000, COCSUDRAFT_58178, COCSUDRAFT_58179, COCSUDRAFT_58181.
27. (3R)-3-Hydroxypalmitoyl-[acyl-carrier protein] <=> trans-Hexadec-2-enoyl-[acp]. (3R)-3-Hydroxypalmitoyl-[acyl-carrier protein] <=> trans-Hexadec-2-enoyl-[acp] + H2O (R04544, EC 2.3.1.85, 4.2.1.59). Catalysed by fatty acid synthase, animal type: COCSUDRAFT_42572, COCSUDRAFT_44339, COCSUDRAFT_47508, COCSUDRAFT_49000, COCSUDRAFT_58178, COCSUDRAFT_58179, COCSUDRAFT_58181; 3-hydroxyacyl-[acyl-carrier-protein] dehydratase: COCSUDRAFT_53697.
28. trans-Hexadec-2-enoyl-[acp] <=> Hexadecanoyl-[acp]. Hexadecanoyl-[acp] + NAD+ <=> trans-Hexadec-2-enoyl-[acp] + NADH + H+ (R04969, EC 1.3.1.9). Catalysed by enoyl-[acyl-carrier protein] reductase I: COCSUDRAFT_65820. Alternatively: Hexadecanoyl-[acp] + NADP+ <=> trans-Hexadec-2-enoyl-[acp] + NADPH + H+ (R04970, EC 1.3.1.10, 2.3.1.85, 1.3.1.-). Catalysed by enoyl-[acyl-carrier protein] reductase I: COCSUDRAFT_65820; fatty acid synthase, animal type: COCSUDRAFT_42572, COCSUDRAFT_44339, COCSUDRAFT_47508, COCSUDRAFT_49000, COCSUDRAFT_58178, COCSUDRAFT_58179, COCSUDRAFT_58181; mitochondrial enoyl-[acyl-carrier protein] reductase / trans-2-enoyl-CoA reductase: COCSUDRAFT_30456.

beta-Oxidation (module M00087, complete in this genome)
1. Palmitoyl-CoA <=> trans-Hexadec-2-enoyl-CoA. Palmitoyl-CoA + FAD <=> trans-Hexadec-2-enoyl-CoA + FADH2 (R01279, EC 1.3.3.6, 1.3.8.7). Catalysed by acyl-CoA oxidase: COCSUDRAFT_37437, COCSUDRAFT_52469, COCSUDRAFT_54075, COCSUDRAFT_61996, COCSUDRAFT_66324; acyl-CoA dehydrogenase: COCSUDRAFT_36129.
2. trans-Hexadec-2-enoyl-CoA <=> (S)-3-Hydroxyhexadecanoyl-CoA. (S)-3-Hydroxyhexadecanoyl-CoA <=> trans-Hexadec-2-enoyl-CoA + H2O (R04738, EC 4.2.1.17). Catalysed by enoyl-CoA hydratase/3-hydroxyacyl-CoA dehydrogenase: COCSUDRAFT_54823.
3. (S)-3-Hydroxyhexadecanoyl-CoA <=> 3-Oxopalmitoyl-CoA. (S)-3-Hydroxyhexadecanoyl-CoA + NAD+ <=> 3-Oxopalmitoyl-CoA + NADH + H+ (R04737, EC 1.1.1.211, 1.1.1.35). Catalysed by enoyl-CoA hydratase/3-hydroxyacyl-CoA dehydrogenase: COCSUDRAFT_54823.
4. 3-Oxopalmitoyl-CoA <=> Tetradecanoyl-CoA + Acetyl-CoA. Tetradecanoyl-CoA + Acetyl-CoA <=> CoA + 3-Oxopalmitoyl-CoA (R03991, EC 2.3.1.16). Catalysed by acetyl-CoA acyltransferase 1: COCSUDRAFT_54043.
5. Tetradecanoyl-CoA <=> trans-Tetradec-2-enoyl-CoA. Tetradecanoyl-CoA + FAD <=> trans-Tetradec-2-enoyl-CoA + FADH2 (R03990, EC 1.3.3.6, 1.3.8.7). Catalysed by acyl-CoA oxidase: COCSUDRAFT_37437, COCSUDRAFT_52469, COCSUDRAFT_54075, COCSUDRAFT_61996, COCSUDRAFT_66324; acyl-CoA dehydrogenase: COCSUDRAFT_36129.
6. trans-Tetradec-2-enoyl-CoA <=> (S)-3-Hydroxytetradecanoyl-CoA. (S)-3-Hydroxytetradecanoyl-CoA <=> trans-Tetradec-2-enoyl-CoA + H2O (R04740, EC 4.2.1.17). Catalysed by enoyl-CoA hydratase/3-hydroxyacyl-CoA dehydrogenase: COCSUDRAFT_54823.
7. (S)-3-Hydroxytetradecanoyl-CoA <=> 3-Oxotetradecanoyl-CoA. (S)-3-Hydroxytetradecanoyl-CoA + NAD+ <=> 3-Oxotetradecanoyl-CoA + NADH (R04739, EC 1.1.1.211, 1.1.1.35). Catalysed by enoyl-CoA hydratase/3-hydroxyacyl-CoA dehydrogenase: COCSUDRAFT_54823.
8. 3-Oxotetradecanoyl-CoA <=> Lauroyl-CoA + Acetyl-CoA. Lauroyl-CoA + Acetyl-CoA <=> CoA + 3-Oxotetradecanoyl-CoA (R03858, EC 2.3.1.16). Catalysed by acetyl-CoA acyltransferase 1: COCSUDRAFT_54043.
9. Lauroyl-CoA <=> 2-trans-Dodecenoyl-CoA. Lauroyl-CoA + FAD <=> 2-trans-Dodecenoyl-CoA + FADH2 (R03857, EC 1.3.3.6, 1.3.8.7). Catalysed by acyl-CoA oxidase: COCSUDRAFT_37437, COCSUDRAFT_52469, COCSUDRAFT_54075, COCSUDRAFT_61996, COCSUDRAFT_66324; acyl-CoA dehydrogenase: COCSUDRAFT_36129.
10. 2-trans-Dodecenoyl-CoA <=> (S)-3-Hydroxydodecanoyl-CoA. (S)-3-Hydroxydodecanoyl-CoA <=> 2-trans-Dodecenoyl-CoA + H2O (R04170, EC 4.2.1.17). Catalysed by enoyl-CoA hydratase/3-hydroxyacyl-CoA dehydrogenase: COCSUDRAFT_54823.
11. (S)-3-Hydroxydodecanoyl-CoA <=> 3-Oxododecanoyl-CoA. (S)-3-Hydroxydodecanoyl-CoA + NAD+ <=> 3-Oxododecanoyl-CoA + NADH + H+ (R04741, EC 1.1.1.211, 1.1.1.35). Catalysed by enoyl-CoA hydratase/3-hydroxyacyl-CoA dehydrogenase: COCSUDRAFT_54823.
12. 3-Oxododecanoyl-CoA <=> Decanoyl-CoA + Acetyl-CoA. Decanoyl-CoA + Acetyl-CoA <=> CoA + 3-Oxododecanoyl-CoA (R04742, EC 2.3.1.16). Catalysed by acetyl-CoA acyltransferase 1: COCSUDRAFT_54043.
13. Decanoyl-CoA <=> trans-Dec-2-enoyl-CoA. Decanoyl-CoA + FAD <=> trans-Dec-2-enoyl-CoA + FADH2 (R04754, EC 1.3.3.6, 1.3.8.7). Catalysed by acyl-CoA oxidase: COCSUDRAFT_37437, COCSUDRAFT_52469, COCSUDRAFT_54075, COCSUDRAFT_61996, COCSUDRAFT_66324; acyl-CoA dehydrogenase: COCSUDRAFT_36129.
14. trans-Dec-2-enoyl-CoA <=> (S)-Hydroxydecanoyl-CoA. (S)-Hydroxydecanoyl-CoA <=> trans-Dec-2-enoyl-CoA + H2O (R04744, EC 4.2.1.17). Catalysed by enoyl-CoA hydratase/3-hydroxyacyl-CoA dehydrogenase: COCSUDRAFT_54823.
15. (S)-Hydroxydecanoyl-CoA <=> 3-Oxodecanoyl-CoA. (S)-Hydroxydecanoyl-CoA + NAD+ <=> 3-Oxodecanoyl-CoA + NADH + H+ (R04743, EC 1.1.1.211, 1.1.1.35). Catalysed by enoyl-CoA hydratase/3-hydroxyacyl-CoA dehydrogenase: COCSUDRAFT_54823.
16. 3-Oxodecanoyl-CoA <=> Octanoyl-CoA + Acetyl-CoA. Octanoyl-CoA + Acetyl-CoA <=> CoA + 3-Oxodecanoyl-CoA (R03778, EC 2.3.1.16). Catalysed by acetyl-CoA acyltransferase 1: COCSUDRAFT_54043.
17. Octanoyl-CoA <=> trans-Oct-2-enoyl-CoA. Octanoyl-CoA + FAD <=> trans-Oct-2-enoyl-CoA + FADH2 (R03777, EC 1.3.3.6, 1.3.8.7). Catalysed by acyl-CoA oxidase: COCSUDRAFT_37437, COCSUDRAFT_52469, COCSUDRAFT_54075, COCSUDRAFT_61996, COCSUDRAFT_66324; acyl-CoA dehydrogenase: COCSUDRAFT_36129.
18. trans-Oct-2-enoyl-CoA <=> (S)-3-Hydroxyoctanoyl-CoA. (S)-3-Hydroxyoctanoyl-CoA <=> trans-Oct-2-enoyl-CoA + H2O (R04746, EC 4.2.1.17). Catalysed by enoyl-CoA hydratase/3-hydroxyacyl-CoA dehydrogenase: COCSUDRAFT_54823.
19. (S)-3-Hydroxyoctanoyl-CoA <=> 3-Oxooctanoyl-CoA. (S)-3-Hydroxyoctanoyl-CoA + NAD+ <=> 3-Oxooctanoyl-CoA + NADH + H+ (R04745, EC 1.1.1.211, 1.1.1.35). Catalysed by enoyl-CoA hydratase/3-hydroxyacyl-CoA dehydrogenase: COCSUDRAFT_54823.
20. 3-Oxooctanoyl-CoA <=> Hexanoyl-CoA + Acetyl-CoA. Hexanoyl-CoA + Acetyl-CoA <=> CoA + 3-Oxooctanoyl-CoA (R04747, EC 2.3.1.16). Catalysed by acetyl-CoA acyltransferase 1: COCSUDRAFT_54043.
21. Hexanoyl-CoA <=> trans-Hex-2-enoyl-CoA. Hexanoyl-CoA + FAD <=> trans-Hex-2-enoyl-CoA + FADH2 (R04751, EC 1.3.3.6, 1.3.8.7). Catalysed by acyl-CoA oxidase: COCSUDRAFT_37437, COCSUDRAFT_52469, COCSUDRAFT_54075, COCSUDRAFT_61996, COCSUDRAFT_66324; acyl-CoA dehydrogenase: COCSUDRAFT_36129.
22. trans-Hex-2-enoyl-CoA <=> (S)-Hydroxyhexanoyl-CoA. (S)-Hydroxyhexanoyl-CoA <=> trans-Hex-2-enoyl-CoA + H2O (R04749, EC 4.2.1.17). Catalysed by enoyl-CoA hydratase/3-hydroxyacyl-CoA dehydrogenase: COCSUDRAFT_54823.
23. (S)-Hydroxyhexanoyl-CoA <=> 3-Oxohexanoyl-CoA. (S)-Hydroxyhexanoyl-CoA + NAD+ <=> 3-Oxohexanoyl-CoA + NADH + H+ (R04748, EC 1.1.1.211, 1.1.1.35). Catalysed by enoyl-CoA hydratase/3-hydroxyacyl-CoA dehydrogenase: COCSUDRAFT_54823.
24. 3-Oxohexanoyl-CoA <=> Butanoyl-CoA + Acetyl-CoA. Acetyl-CoA + Butanoyl-CoA <=> CoA + 3-Oxohexanoyl-CoA (R01177, EC 2.3.1.16, 2.3.1.9). Catalysed by acetyl-CoA C-acetyltransferase: COCSUDRAFT_37141; acetyl-CoA acyltransferase 1: COCSUDRAFT_54043.
25. Butanoyl-CoA <=> Crotonoyl-CoA. Butanoyl-CoA + FAD <=> FADH2 + Crotonoyl-CoA (R01175, EC 1.3.3.6, 1.3.8.7). Catalysed by acyl-CoA oxidase: COCSUDRAFT_37437, COCSUDRAFT_52469, COCSUDRAFT_54075, COCSUDRAFT_61996, COCSUDRAFT_66324; acyl-CoA dehydrogenase: COCSUDRAFT_36129.
26. Crotonoyl-CoA <=> (S)-3-Hydroxybutanoyl-CoA. (S)-3-Hydroxybutanoyl-CoA <=> Crotonoyl-CoA + H2O (R03026, EC 4.2.1.17). Catalysed by enoyl-CoA hydratase/3-hydroxyacyl-CoA dehydrogenase: COCSUDRAFT_54823.
27. (S)-3-Hydroxybutanoyl-CoA <=> Acetoacetyl-CoA. (S)-3-Hydroxybutanoyl-CoA + NAD+ <=> Acetoacetyl-CoA + NADH + H+ (R01975, EC 1.1.1.35). Catalysed by enoyl-CoA hydratase/3-hydroxyacyl-CoA dehydrogenase: COCSUDRAFT_54823.
28. Acetoacetyl-CoA <=> Acetyl-CoA. 2 Acetyl-CoA <=> CoA + Acetoacetyl-CoA (R00238, EC 2.3.1.16, 2.3.1.9). Catalysed by acetyl-CoA C-acetyltransferase: COCSUDRAFT_37141; acetyl-CoA acyltransferase 1: COCSUDRAFT_54043.

N-glycan precursor biosynthesis (module M00055, complete in this genome)
1. Dolichyl phosphate <=> N-Acetyl-D-glucosaminyldiphosphodolichol. UDP-N-acetyl-alpha-D-glucosamine + Dolichyl phosphate <=> UMP + N-Acetyl-D-glucosaminyldiphosphodolichol (R05969, EC 2.7.8.15). Catalysed by UDP-N-acetylglucosamine--dolichyl-phosphate N-acetylglucosaminephosphotransferase: COCSUDRAFT_54347.
2. N-Acetyl-D-glucosaminyldiphosphodolichol <=> N,N'-Chitobiosyldiphosphodolichol. UDP-N-acetyl-D-glucosamine + N-Acetyl-D-glucosaminyldiphosphodolichol <=> UDP + N,N'-Chitobiosyldiphosphodolichol (R05970, EC 2.4.1.141). Catalysed by beta-1,4-N-acetylglucosaminyltransferase: COCSUDRAFT_83623; beta-1,4-N-acetylglucosaminyltransferase: COCSUDRAFT_83453.
3. N,N'-Chitobiosyldiphosphodolichol <=> (GlcNAc)2 (Man)1 (PP-Dol)1. GDP-D-mannose + N,N'-Chitobiosyldiphosphodolichol <=> GDP + G00003 (R05972, EC 2.4.1.142). Catalysed by beta-1,4-mannosyltransferase: COCSUDRAFT_13297.
4. (GlcNAc)2 (Man)1 (PP-Dol)1 <=> (GlcNAc)2 (Man)2 (PP-Dol)1. GDP-D-mannose + G00003 <=> GDP + G00004 (R05973, EC 2.4.1.132). Catalysed by alpha-1,3/alpha-1,6-mannosyltransferase: COCSUDRAFT_12084.
5. (GlcNAc)2 (Man)2 (PP-Dol)1 <=> (GlcNAc)2 (Man)3 (PP-Dol)1. GDP-D-mannose + G00004 <=> GDP + G00005 (R06238, EC 2.4.1.257). Catalysed by alpha-1,3/alpha-1,6-mannosyltransferase: COCSUDRAFT_12084.
6. (GlcNAc)2 (Man)3 (PP-Dol)1 <=> (GlcNAc)2 (Man)4 (PP-Dol)1. G00005 + GDP-D-mannose <=> G10526 + GDP (R06127, EC 2.4.1.131). Catalysed by alpha-1,2-mannosyltransferase: COCSUDRAFT_30323.
7. (GlcNAc)2 (Man)4 (PP-Dol)1 <=> (GlcNAc)2 (Man)5 (PP-Dol)1. G10526 + GDP-D-mannose <=> G00006 + GDP (R06128, EC 2.4.1.131). Catalysed by alpha-1,2-mannosyltransferase: COCSUDRAFT_30323.
8. (GlcNAc)2 (Man)5 (PP-Dol)1 <=> (GlcNAc)2 (Man)6 (PP-Dol)1. Dolichyl phosphate D-mannose + G00006 <=> Dolichyl phosphate + G10595 (R06258, EC 2.4.1.258). Catalysed by alpha-1,3-mannosyltransferase: COCSUDRAFT_30276.
9. (GlcNAc)2 (Man)6 (PP-Dol)1 <=> (GlcNAc)2 (Man)7 (PP-Dol)1. Dolichyl phosphate D-mannose + G10595 <=> Dolichyl phosphate + G10596 (R06259, EC 2.4.1.259). Catalysed by alpha-1,2-mannosyltransferase: COCSUDRAFT_65235.
10. (GlcNAc)2 (Man)7 (PP-Dol)1 <=> (GlcNAc)2 (Man)8 (PP-Dol)1. Dolichyl phosphate D-mannose + G10596 <=> Dolichyl phosphate + G10597 (R06260, EC 2.4.1.260). Catalysed by alpha-1,6-mannosyltransferase: COCSUDRAFT_29611.
11. (GlcNAc)2 (Man)8 (PP-Dol)1 <=> (GlcNAc)2 (Man)9 (PP-Dol)1. Dolichyl phosphate D-mannose + G10597 <=> Dolichyl phosphate + G00007 (R06261, EC 2.4.1.261). Catalysed by alpha-1,2-mannosyltransferase: COCSUDRAFT_65235.
12. From the substrate of step 1: Dolichyl phosphate <=> Dolichyl beta-D-glucosyl phosphate. UDP-glucose + Dolichyl phosphate <=> UDP + Dolichyl beta-D-glucosyl phosphate (R01005, EC 2.4.1.117). Catalysed by dolichyl-phosphate beta-glucosyltransferase: COCSUDRAFT_21059.
13. Dolichyl beta-D-glucosyl phosphate + (GlcNAc)2 (Man)9 (PP-Dol)1 <=> (Glc)1 (GlcNAc)2 (Man)9 (PP-Dol)1. Dolichyl D-glucosyl phosphate + G00007 <=> Dolichyl phosphate + G10598 (R06262, EC 2.4.1.267). Catalysed by alpha-1,3-glucosyltransferase: COCSUDRAFT_27266.
14. (Glc)1 (GlcNAc)2 (Man)9 (PP-Dol)1 <=> (Glc)2 (GlcNAc)2 (Man)9 (PP-Dol)1. Dolichyl D-glucosyl phosphate + G10598 <=> Dolichyl phosphate + G10599 (R06263, EC 2.4.1.265). Catalysed by alpha-1,3-glucosyltransferase: COCSUDRAFT_45693.
15. (Glc)2 (GlcNAc)2 (Man)9 (PP-Dol)1 <=> (Glc)3 (GlcNAc)2 (Man)9 (PP-Dol)1. Dolichyl D-glucosyl phosphate + G10599 <=> Dolichyl phosphate + G00008 (R06264, EC 2.4.1.256). Catalysed by alpha-1,2-glucosyltransferase: COCSUDRAFT_28810.

Reductive pentose phosphate cycle (Calvin cycle) (module M00165, complete in this genome)
1. CO2 + D-Ribulose 1,5-bisphosphate <=> 3-Phospho-D-glycerate. D-Ribulose 1,5-bisphosphate + CO2 + H2O <=> 2 3-Phospho-D-glycerate (R00024, EC 4.1.1.39). Catalysed by ribulose-bisphosphate carboxylase large chain: rbcL (CospP_p075); ribulose-bisphosphate carboxylase small chain: COCSUDRAFT_65708.
2. 3-Phospho-D-glycerate <=> 3-Phospho-D-glyceroyl phosphate. ATP + 3-Phospho-D-glycerate <=> ADP + 3-Phospho-D-glyceroyl phosphate (R01512, EC 2.7.2.3). Catalysed by phosphoglycerate kinase: COCSUDRAFT_17028, COCSUDRAFT_39868, COCSUDRAFT_53354.
3. 3-Phospho-D-glyceroyl phosphate <=> D-Glyceraldehyde 3-phosphate. D-Glyceraldehyde 3-phosphate + Orthophosphate + NAD+ <=> 3-Phospho-D-glyceroyl phosphate + NADH + H+ (R01061, EC 1.2.1.12). Catalysed by glyceraldehyde 3-phosphate dehydrogenase (phosphorylating): COCSUDRAFT_26453, COCSUDRAFT_53355. Alternatively: D-Glyceraldehyde 3-phosphate + Orthophosphate + NADP+ <=> 3-Phospho-D-glyceroyl phosphate + NADPH + H+ (R01063, EC 1.2.1.13). Catalysed by glyceraldehyde-3-phosphate dehydrogenase (NADP+) (phosphorylating): COCSUDRAFT_38051.
4. D-Glyceraldehyde 3-phosphate <=> Glycerone phosphate (R01015, EC 5.3.1.1). Catalysed by triosephosphate isomerase (TIM): COCSUDRAFT_30774, COCSUDRAFT_32333.
5. D-Glyceraldehyde 3-phosphate + Glycerone phosphate <=> D-Fructose 1,6-bisphosphate. D-Fructose 1,6-bisphosphate <=> Glycerone phosphate + D-Glyceraldehyde 3-phosphate (R01068, EC 4.1.2.13). Catalysed by fructose-bisphosphate aldolase, class I: COCSUDRAFT_11707, COCSUDRAFT_29980, COCSUDRAFT_34109, COCSUDRAFT_52754.
6. D-Fructose 1,6-bisphosphate <=> D-Fructose 6-phosphate. D-Fructose 1,6-bisphosphate + H2O <=> D-Fructose 6-phosphate + Orthophosphate (R00762, EC 3.1.3.11). Catalysed by fructose-1,6-bisphosphatase I: COCSUDRAFT_27479, COCSUDRAFT_54417, COCSUDRAFT_57295.
7. D-Fructose 6-phosphate + D-Glyceraldehyde 3-phosphate <=> D-Erythrose 4-phosphate + D-Xylulose 5-phosphate (R01067, EC 2.2.1.1). Catalysed by transketolase: COCSUDRAFT_54865.
